One subsystem of Path2Models BMID000000140296, a genome-scale metabolic model of Paludibacter propionicigenes (strain DSM 17365 / JCM 13257 / WB4): 6 reactions and 16 genes.
The model assigns no subsystems; reactions are grouped by the KEGG pathway of their KEGG reaction, so a group may be only a fragment of its pathway. Arrows are two-way because the pipeline did not curate directions.

1. UDP-N-acetylmuramoyl-L-alanine:D-glutamate ligase(ADP-forming), EC 6.3.2.9
   H(+) + ADP + phosphate + UDP-N-acetylmuramoyl-L-alanyl-D-glutamate(4-) <-> UDP-N-acetylmuramoyl-L-alaninate(3-) + ATP + D-glutamate  (intracellular)
   Genes: Palpr_1501 or MetaCyc_GHIQ_1539_MONOMER

2. glutamate racemase, EC 5.1.1.3
   L-glutamate <-> D-glutamate  (intracellular)
   Genes: Palpr_2691 or MetaCyc_GHIQ_2751_MONOMER

3. UDP-N-acetylmuramate:L-alanine ligase (ADP-forming), EC 6.3.2.8
   H(+) + UDP-N-acetylmuramoyl-L-alaninate(3-) + ADP + phosphate <-> ATP + L-alanine zwitterion + UDP-N-acetyl-alpha-D-muramate  (intracellular)
   Genes: Palpr_1498 or Palpr_2629 or MetaCyc_GHIQ_1536_MONOMER

4. L-Glutamine amidohydrolase, EC 1.4.1.13, 1.4.7.1, 3.5.1.2, 3.5.1.38, 4.3.3.6, 6.3.5.4, 6.3.5.5
   H2O + L-glutamine zwitterion <-> NH4(+) + L-glutamate  (intracellular)
   Genes: Palpr_1104 or MetaCyc_GHIQ_1131_MONOMER

5. L-Glutamate:NADP+ oxidoreductase (deaminating), EC 1.4.1.13, 1.4.1.2, 1.4.1.3, 1.4.1.4
   H2O + NADP(+) + L-glutamate <-> H(+) + NH4(+) + 2-oxoglutarate + NADPH  (intracellular)
   Genes: Palpr_0190 or Palpr_1065 or Palpr_1105 or Palpr_1106 or Palpr_2603 or Palpr_2813

6. L-glutamate:NAD+ oxidoreductase (deaminating), EC 1.4.1.2, 1.4.1.3, 1.4.1.4
   H2O + NAD(+) + L-glutamate <-> H(+) + NADH(2-) + NH4(+) + 2-oxoglutarate  (intracellular)
   Genes: Palpr_0190 or Palpr_1065 or Palpr_1105 or Palpr_1106 or Palpr_2603 or Palpr_2813 or MetaCyc_GHIQ_200_MONOMER

Genes: Palpr_0190, Palpr_1065, Palpr_1105, Palpr_1106, Palpr_2603, Palpr_2813, Palpr_1498, Palpr_2629, MetaCyc_GHIQ_1536_MONOMER, Palpr_1501, MetaCyc_GHIQ_1539_MONOMER, Palpr_2691, MetaCyc_GHIQ_2751_MONOMER, MetaCyc_GHIQ_200_MONOMER, Palpr_1104, MetaCyc_GHIQ_1131_MONOMER

Subsystem: D-Glutamine and D-glutamate metabolism